KBase model GCF_001606005.1: Lysine degradation
Organism: Brevibacterium linens
5 reactions and 13 genes.
The model file names no subsystems; reactions are grouped by the subsystem or pathway that their identifiers have in BiGG, VMH, KEGG or MetaCyc, so a group may be only a fragment of its pathway.

- L-Lysine + H+ -> CO2 + Cadaverine in the cytosol. L-lysine carboxy-lyase (cadaverine-forming) (EC 4.1.1.18), encoded by A2T55_RS00245. KEGG R00462.
- 2-Oxo-6-aminocaproate -> H2O + H+ + delta1-Piperideine-2-carboxylate in the cytosol. 6-Amino-2-oxohexanoate cyclation, no gene assigned. KEGG R04175.
- NADP + L-Pipecolate <-> NADPH + 2 H+ + delta1-Piperideine-2-carboxylate in the cytosol. L-Pipecolate:NADP+ 2-oxidoreductase (EC 1.5.1.1, 1.5.1.21), encoded by A2T55_RS15700. KEGG R02203.
- NAD + L-Pipecolate <-> NADH + 2 H+ + delta1-Piperideine-2-carboxylate in the cytosol. L-Pipecolate:NAD+ 2-oxidoreductase (EC 1.5.1.1, 1.5.1.21), encoded by A2T55_RS15700. KEGG R02201.
- NADH + H+ + Crotonyl-CoA -> NAD + Butyryl-CoA in the cytosol. Butanoyl-CoA:(acceptor) 2,3-oxidoreductase (EC 1.3.1.44, 1.3.8.1), encoded by (A2T55_RS03080 and A2T55_RS07045 and A2T55_RS01915 and A2T55_RS02675 and A2T55_RS03305 and A2T55_RS02180 and A2T55_RS01220) or (A2T55_RS02705 and A2T55_RS06635 and A2T55_RS00870 and A2T55_RS02990). KEGG R01171.